Lactobacillus reuteri strain 105i (Tjmoutinho/Lactobacillus): Pantothenate and CoA biosynthesis
Organism: Limosilactobacillus reuteri
11 reactions and 7 genes.
The model file names no subsystems; reactions are grouped by the subsystem or pathway that their identifiers have in BiGG, VMH, KEGG or MetaCyc, so a group may be only a fragment of its pathway.

1. ATP:pantothenate 4'-phosphotransferase (rxn12510_c), EC 2.7.1.33
   ATP + PAN ⇌ ADP + H+ + 4-phosphopantothenate  (cytosol)
   Genes: 1598_._341_._peg_._1361 or 1598_._341_._peg_._1361

2. (R)-4'-Phosphopantothenate:L-cysteine ligase (rxn09177_c), EC 6.3.2.5
   CTP + L-Cysteine + 4-phosphopantothenate → PPi + CMP + 2 H+ + (R)-4'-Phosphopantothenoyl-L-cysteine  (cytosol)
   Genes: 1598_._341_._peg_._2179

3. ATP:pantothenate 4'-phosphotransferase (rxn03047_c), EC 2.7.1.33
   ATP + N-Pantothenoylcysteine ⇌ ADP + H+ + (R)-4'-Phosphopantothenoyl-L-cysteine  (cytosol)
   Genes: 1598_._341_._peg_._1361

4. N-[(R)-4'-Phosphopantothenoyl]-L-cysteine carboxy-lyase (rxn02341_c), EC 4.1.1.36
   H+ + (R)-4'-Phosphopantothenoyl-L-cysteine → CO2 + Phosphopantetheine  (cytosol)
   Genes: 1598_._341_._peg_._2179 and 1598_._341_._peg_._2179

5. ATP:pantetheine-4'-phosphate adenylyltransferase (rxn02175_c), EC 2.7.7.3
   ATP + Phosphopantetheine ⇌ PPi + Dephospho-CoA  (cytosol)
   Genes: 1598_._341_._peg_._1967

6. ATP:dephospho-CoA 3'-phosphotransferase (rxn00100_c), EC 2.7.1.24
   ATP + Dephospho-CoA → ADP + CoA + H+  (cytosol)
   Genes: 1598_._341_._peg_._1499

7. ATP:pantothenate 4'-phosphotransferase (rxn02128_c), EC 2.7.1.33, 2.7.1.34
   ATP + Pantetheine ⇌ ADP + H+ + Phosphopantetheine  (cytosol)
   Genes: 1598_._341_._peg_._1361

8. (R)-4'-Phosphopantothenate:L-cysteine ligase (rxn12512_c), EC 6.3.2.5, 6.3.2.51
   ATP + L-Cysteine + 4-phosphopantothenate → PPi + AMP + 2 H+ + (R)-4'-Phosphopantothenoyl-L-cysteine  (cytosol)
   Genes: 1598_._341_._peg_._2179

9. (R)-Pantoate:NADP+ 2-oxidoreductase (rxn01790_c), EC 1.1.1.169
   NADP + Pantoate ⇌ NADPH + H+ + 2-Dehydropantoate  (cytosol)
   Genes: (1598_._341_._peg_._132 or 1598_._341_._peg_._290) or (1598_._341_._peg_._132 or 1598_._341_._peg_._290)

10. 5,10-Methylenetetrahydrofolate:3-methyl-2-oxobutanoate hydroxymethyltransferase (rxn00912_c), EC 2.1.2.11
   H2O + 3-Methyl-2-oxobutanoate + 5-10-Methylenetetrahydrofolate ⇌ Tetrahydrofolate + 2-Dehydropantoate  (cytosol)
   Genes: 1598_._341_._peg_._229

11. CoA:apo-[acyl-carrier-protein] pantetheinephosphotransferase (rxn06023_c), EC 2.7.8.-, 2.7.8.7
   CoA + apo-ACP → Adenosine 3-5-bisphosphate + ACP  (cytosol)